A KEGG organism pathway
Organism: Stenotrophomonas sp. MYb57 (Prokaryotes > Bacteria > other Gammaproteobacteria > Stenotrophomonas)
Genes are placed on KEGG's reference pathway by orthology. The organism may not use every step.

[Reaction sequence 1]
1. D-Glucose 1-phosphate => dTDP-glucose. dTTP + D-Glucose 1-phosphate <=> Diphosphate + dTDP-glucose (R02328, EC 2.7.7.24). Catalysed by glucose-1-phosphate thymidylyltransferase: rfbA (CLM74_02795).
2. dTDP-glucose => dTDP-4-oxo-6-deoxy-D-glucose. dTDP-glucose <=> dTDP-4-oxo-6-deoxy-D-glucose + H2O (R06513, EC 4.2.1.46). Catalysed by dTDP-glucose 4,6-dehydratase: rfbB (CLM74_02790).
3. dTDP-4-oxo-6-deoxy-D-glucose <=> dTDP-4-dehydro-beta-L-rhamnose (R06514, EC 5.1.3.13). Catalysed by dTDP-4-dehydrorhamnose 3,5-epimerase: rfbC (CLM74_02800).
4. dTDP-4-dehydro-beta-L-rhamnose => dTDP-L-rhamnose. dTDP-L-rhamnose + NADP+ <=> dTDP-4-dehydro-beta-L-rhamnose + NADPH + H+ (R02777, EC 1.1.1.133). Catalysed by dTDP-4-dehydrorhamnose reductase: rfbD (CLM74_02805).

This pathway is Polyketide sugar unit biosynthesis - Stenotrophomonas sp. MYb57.
KEGG pathway stem00523
Class: Metabolism > Metabolism of terpenoids and polyketides

[Modules complete in this genome]
- dTDP-L-Rha biosynthesis, Glc-1P => dTDP-L-Rha (M00793)
